Lipoic acid metabolism in Homo sapiens
Subsystem of ecModel (SysBioChalmers/EnzymeConstrained_humanModels), a genome-scale metabolic model of Homo sapiens. It holds 8 reactions and 3 genes.

1. (No1) (HMR_6398No1)
   ATP [cytosol] + lipoic acid [cytosol] + 1.4172e-07 prot_Q9Y234 [extracellular] => lipoyl-AMP [cytosol] + PPi [cytosol]
   Genes: LIPT1

2. (No1) (HMR_6399No1)
   apoA1 [cytosol] + lipoyl-AMP [cytosol] + 1.4172e-07 prot_Q9Y234 [extracellular] => N6-(lipoyl)lysine [cytosol] + AMP [cytosol]
   Genes: LIPT1

3. (arm) (arm_HMR_6400)
   2 H+ + octanoyl-[ACP] + 2 PAPS + 2 SAM => pmet_HMR_6400  (cytosol)
   Genes: LIAS or LIPT2

4. (No1) (HMR_6400No1)
   pmet_HMR_6400 [cytosol] + 1.213e-06 prot_O43766 [extracellular] => 2 5-deoxyadenosine [cytosol] + lipoyl-[ACP] [cytosol] + 2 methionine [cytosol] + 2 PAP [cytosol]
   Genes: LIAS

5. (No1) (HMR_6401No1)
   apoA1 [cytosol] + lipoyl-[ACP] [cytosol] + 0.0013889 prot_A6NK58 [extracellular] => [ACP] [cytosol] + N6-(lipoyl)lysine [cytosol]
   Genes: LIPT2

6. (No2) (HMR_6400No2)
   pmet_HMR_6400 [cytosol] + 0.0013889 prot_A6NK58 [extracellular] => 2 5-deoxyadenosine [cytosol] + lipoyl-[ACP] [cytosol] + 2 methionine [cytosol] + 2 PAP [cytosol]
   Genes: LIPT2

7. (No1) (HMR_6402No1)
   apoA1 [cytosol] + octanoyl-[ACP] [cytosol] + 0.0013889 prot_A6NK58 [extracellular] => [ACP] [cytosol] + N6-(octanoyl)lysine [cytosol]
   Genes: LIPT2

8. (No1) (HMR_6403No1)
   N6-(octanoyl)lysine [cytosol] + 2 H+ [cytosol] + 2 PAPS [cytosol] + 2 SAM [cytosol] + 1.213e-06 prot_O43766 [extracellular] => N6-(lipoyl)lysine [cytosol] + 2 5-deoxyadenosine [cytosol] + 2 methionine [cytosol] + 2 PAP [cytosol]
   Genes: LIAS

Genes: LIPT1, LIAS, LIPT2